1496.6058.PATRIC.KEGGprot.bhi (csbl/cdifficile_diet_interactions): Pentose phosphate pathway
Organism: an organism or community that the file does not name
16 reactions and 35 genes.
The model file names no subsystems; reactions are grouped by the subsystem or pathway that their identifiers have in BiGG, VMH, KEGG or MetaCyc, so a group may be only a fragment of its pathway.
Gene identifiers with a prefix, such as mfv:Mfer_1158, appear to be sequence matches in KEGG and can belong to other species.

- D-arabino-6-Phospho-hex-3-ulose <=> 6-O-phosphonato-beta-D-fructofuranose in the cytosol. D-Arabino-Hex-3-Ulose-6-Phosphate Isomerase (EC 5.3.1.27), encoded by mfv:Mfer_1158 or mthr:MSTHT_0838 or exm:U719_13050 or ast:Asulf_00165.
- D-Xylulose5-phosphate + D-Erythrose4-phosphate <=> Glyceraldehyde3-phosphate + 6-O-phosphonato-beta-D-fructofuranose in the cytosol. D-Fructose 6-phosphate:D-glyceraldehyde-3-phosphate glycolaldehyde transferase (EC 2.2.1.1), encoded by rfa:A3L23_04943 or cdf:CD630_34590 or cdf:CD630_34600 or cdf:CD630_23210 or apv:Apar_0129 or cdf:CD630_23220.
- D-Xylulose5-phosphate + alpha-D-Ribose 5-phosphate <=> Glyceraldehyde3-phosphate + Sedoheptulose7-phosphate in the cytosol. Transketolase (EC 2.2.1.1), encoded by rfa:A3L23_04943 or cdf:CD630_34590 or cdf:CD630_34600 or cdf:CD630_23210 or apv:Apar_0129 or cdf:CD630_23220.
- 2-Keto-3-deoxy-6-phosphogluconate <=> Pyruvate + Glyceraldehyde3-phosphate in the cytosol. 2-Dehydro-3-Deoxy-D-Gluconate-6-Phosphate D-Glyceraldehyde-3-Phosphate-Lyase (EC 4.1.2.-, 4.1.2.14), encoded by str:Sterm_0677 or cdc:CD196_3441.
- Glyceraldehyde3-phosphate + Sedoheptulose7-phosphate <=> D-fructose-6-phosphate + D-Erythrose4-phosphate in the cytosol. Transaldolase (EC 2.2.1.2), encoded by cdf:CD630_23290 or jeh:EJN90_09355 or pbq:C3V37_00130.
- deoxyribose-5-phosphate <=> Acetaldehyde + Glyceraldehyde3-phosphate in the cytosol. 2-Deoxy-D-Ribose-5-Phosphate Acetaldehyde-Lyase (D-Glyceraldehyde-3-Phosphate-Forming) (EC 4.1.2.4), encoded by cdf:CD630_15020.
- ATP + D-Ribose <=> ribose-5-phosphate + ADP + H+ in the cytosol. Ribokinase (EC 2.7.1.15), encoded by cdc:CD196_0315 or pvl:AOB99_08105 or mbj:KQ51_01759.
- ribose-5-phosphate <=> D-Ribulose5-phosphate in the cytosol. 5-phosphoribose isomerase (EC 5.3.1.6), encoded by cdf:CD630_23200 or hor:Hore_17930 or cdf:CD630_34800.
- D-Ribulose5-phosphate <=> D-Xylulose5-phosphate in the cytosol. Erythrose-4-Phosphate Epimerase (EC 5.1.3.1), encoded by cdf:CD630_23190 or cdf:CD630_25750 or ciu:G4D55_19145.
- 6-Phospho-D-gluconate + NADP <=> NADPH + CO2 + D-Ribulose5-phosphate in the cytosol. Phosphogluconate Dehydrogenase (Decarboxylating) (EC 1.1.1.351, 1.1.1.44), encoded by mkr:MKOR_00050 or snu:SPNA45_01674.
- ATP + ribose-5-phosphate <=> AMP + H+ + PRPP in the cytosol. 5-phosphoribose pyrophosphorylase (EC 2.7.6.1), encoded by cdf:CD630_35140.
- Ribose 1-phosphate <=> alpha-D-Ribose 5-phosphate in the cytosol. Phosphoglucomutase (EC 5.4.2.2, 5.4.2.7), encoded by cdf:CD630_15770 or salx:SALLE_v1c03860 or cdc:CD196_1083 or cdf:CD630_27800.
- Glycerate + ATP <=> 2-Phospho-D-glycerate + ADP + H+ in the cytosol. ATP:(R)-glycerate 2-phosphotransferase (EC 2.7.1.-, 2.7.1.165, 2.7.1.31), encoded by cdc:CD196_2876 or caer:CSV91_07250.
- ATP + 2-keto-3-deoxygluconate <=> 2-Dehydro-3-deoxy-D-galactonate 6-phosphate + ADP + H+ in the cytosol. ATP:2-dehydro-3-deoxy-D-gluconate 6-phosphotransferase (EC 2.7.1.45), encoded by cdc:CD196_3453.
- deoxyribose-1-phosphate <=> deoxyribose-5-phosphate in the cytosol. 2-Deoxy-D-ribose 1-phosphate 1,5-phosphomutase (EC 5.4.2.7), encoded by cdc:CD196_1083.
- deoxyribose-5-phosphate + ADP + H+ <=> Thyminose + ATP in the cytosol. Deoxyribokinase (EC 2.7.1.15), encoded by cdc:CD196_0315 or pvl:AOB99_08105 or mbj:KQ51_01759.

Genes: mfv:Mfer_1158, mthr:MSTHT_0838, exm:U719_13050, ast:Asulf_00165, cdf:CD630_23190, cdf:CD630_25750, ciu:G4D55_19145, cdc:CD196_0315, pvl:AOB99_08105, mbj:KQ51_01759, cdf:CD630_15770, salx:SALLE_v1c03860, cdc:CD196_1083, cdf:CD630_27800, cdf:CD630_23200, hor:Hore_17930, cdf:CD630_34800, rfa:A3L23_04943, cdf:CD630_34590, cdf:CD630_34600, cdf:CD630_23210, apv:Apar_0129, cdf:CD630_23220, cdf:CD630_35140, mkr:MKOR_00050, snu:SPNA45_01674, str:Sterm_0677, cdc:CD196_3441, cdc:CD196_2876, caer:CSV91_07250, cdf:CD630_23290, jeh:EJN90_09355, pbq:C3V37_00130, cdc:CD196_3453, cdf:CD630_15020